One subsystem of 1752-0509-4-140-s5 (pvilaca/metabolicmodels), a genome-scale metabolic model of Mus musculus: 16 reactions and 29 genes.

1. Fucokinase, EC 2.7.1.52
   ATP C10H12N5O13P3 + fuc-L(c) => ADP C10H12N5O10P2 + fuc1p-L(c) + H+  (cytosol)
   Genes: Fcsk

2. Fucose-1-phosphate guanylyltransferase, EC 2.7.7.30
   fuc1p-L(c) + GTP C10H12N5O14P3 + H+ <=> GDP-L-fucose + Diphosphate  (cytosol)
   Genes: Fpgt

3. Hexokinase (D-mannose:ATP), EC 2.7.1.1, 2.7.1.7
   ATP C10H12N5O13P3 + D-Mannose => ADP C10H12N5O10P2 + H+ + D-Mannose 6-phosphate  (cytosol)
   Genes: (Hk1) or (Gck) or (Hk3) or (Gck) or (Hk1) or (Hk1) or (Hk1) or (Hk2) or (Hk1) or (Hkdc1) or (Gck)

4. Mannose-6-phosphate isomerase, EC 5.3.1.8
   D-Mannose 6-phosphate <=> D-Fructose 6-phosphate  (cytosol)
   Genes: Mpi

5. 6 phosphofructo 2 kinase, EC 2.7.1.105
   ATP C10H12N5O13P3 + D-Fructose 6-phosphate => ADP C10H12N5O10P2 + D Fructose 2 6 bisphosphate C6H10O12P2 + H+  (cytosol)
   Genes: (Pfkfb4) or (Pfkfb1) or (Pfkfb3) or (Pfkfb2)

6. Fructose 2 6 bisphosphate 2 phosphatase, EC 3.1.3.46
   D Fructose 2 6 bisphosphate C6H10O12P2 + H2O => D-Fructose 6-phosphate + Phosphate  (cytosol)
   Genes: (Fbp1) or (Pfkfb4) or (Pfkfb1) or (Pfkfb3) or (Pfkfb2) or (Fbp2)

7. Phosphomannomutase, EC 5.4.2.8
   D-Mannose 1-phosphate <=> D-Mannose 6-phosphate  (cytosol)
   Genes: (Pmm1) or (Pgm2) or (Pmm2)

8. Mannose-1-phosphate guanylyltransferase (GDP), EC 2.7.7.22
   GDP C10H12N5O11P2 + H+ + D-Mannose 1-phosphate => GDP-D-mannose + Phosphate  (cytosol)
   Genes: (Gmppa) or (Gmppa) or (Gmppb) or (Gmppb)

9. GDP-D-mannose dehydratase, EC 4.2.1.47
   GDP-D-mannose => GDP-4-dehydro-6-deoxy-D-mannose + H2O  (cytosol)
   Genes: Gmds

10. GDP-L-fucose synthase, EC 1.1.1.271
   GDP-4-dehydro-6-deoxy-D-mannose + H+ + NADPH => GDP-L-fucose + NADP+  (cytosol)
   Genes: Gfus

11. D sorbitol reductase, EC 1.1.1.19, 1.1.1.2, 1.1.1.21
   glc-D(c) + H+ + NADPH => NADP+ + sbt-D(c)  (cytosol)
   Genes: (Akr7a5) or (Akr1a1) or (Akr1b1) or (Akr1a1)

12. D sorbitol dehydrogenase  D fructose producing, EC 1.1.1.14, 1.1.1.15
   NAD+ + sbt-D(c) => D-Fructose + H+ + NADH  (cytosol)
   Genes: Sord

13. Hexokinase (D-fructose:ATP), EC 2.7.1.1, 2.7.1.4
   ATP C10H12N5O13P3 + D-Fructose => ADP C10H12N5O10P2 + D-Fructose 6-phosphate + H+  (cytosol)
   Genes: (Hk1) or (Gck) or (Hk1) or (Hk1) or (Hk3) or (Gck) or (Hk2) or (Gck) or (Hk1) or (Hkdc1) or (Hk1)

14. Ketohexokinase, EC 2.7.1.3
   ATP C10H12N5O13P3 + D-Fructose => ADP C10H12N5O10P2 + D-Fructose 1-phosphate + H+  (cytosol)
   Genes: (Khk) or (Khk)

15. D Fructose 1 phosphate D glyceraldehyde 3 phosphate lyase, EC 4.1.2.13
   D-Fructose 1-phosphate <=> Dihydroxyacetone phosphate + D-Glyceraldehyde  (cytosol)
   Genes: (Aldoa) or (Aldoa) or (Aldoa) or (Aldob) or (Aldoc)

16. Triokinase, EC 2.7.1.28
   ATP C10H12N5O13P3 + D-Glyceraldehyde => ADP C10H12N5O10P2 + Glyceraldehyde 3-phosphate + H+  (cytosol)

Genes: Fpgt, Aldoa, Aldob, Aldoc, Fbp1, Pfkfb4, Pfkfb1, Pfkfb3, Pfkfb2, Fbp2, Fcsk, Gfus, Gmds, Hk1, Gck, Hk3, Hk2, Hkdc1, Khk, Gmppa, Gmppb, Mpi, Pmm1, Pgm2, Pmm2, Sord, Akr7a5, Akr1a1, Akr1b1

Subsystem: Fructose and Mannose Metabolism